ASCORBATE AND ALDARATE METABOLISM in an organism or community that the file does not name
Subsystem of reduced_model_ZeLa_P6_Bio144 (LewisLabUCSD/iCHO3K), a genome-scale metabolic model of an organism or community that the file does not name. It holds 3 reactions and 3 genes.

- hydrogen peroxide + l-ascorbate -> h2o + dehydroascorbate in the cytosol. L-ascorbate peroxidase, no gene assigned.
- NADPH + dehydroascorbate -> NADP+ + l-ascorbate in the cytosol. dehydroascorbate reductase, encoded by Glrx or Glrx2 or Gsto1.
- 2 reduced glutathione + dehydroascorbate -> oxidized glutathione + l-ascorbate in the cytosol. Glutathione dehydrogenase (dehydroascorbate reductase) (EC 1.8.5.1), encoded by Gsto1.